# Glycine, serine and threonine metabolism - Aquimarina sp. TRL1
KEGG pathway aqr00260
Organism: Aquimarina sp. TRL1 (Prokaryotes > Bacteria > Bacteroidota > Aquimarina)
Derived from the reference map by orthology, which does not show that the pathway is active here.
Only part of this genome's gene assignments is listed here.
Class: Metabolism > Amino acid metabolism

Glycine cleavage system (module M00621, complete in this genome):
Step 1: Glycine + Lipoylprotein <=> [Protein]-S8-aminomethyldihydrolipoyllysine + CO2 (R03425, EC 1.4.4.2). Catalysed by glycine cleavage system P protein (glycine dehydrogenase): gcvP (HN014_02285).
Step 2: [Protein]-S8-aminomethyldihydrolipoyllysine + Tetrahydrofolate <=> Dihydrolipoylprotein + 5,10-Methylenetetrahydrofolate + Ammonia (R04125, EC 2.1.2.10). Catalysed by glycine cleavage system T protein (aminomethyltransferase): gcvT (HN014_17095).
Step 3: Dihydrolipoylprotein => Lipoylprotein. Dihydrolipoylprotein + NAD+ <=> Lipoylprotein + NADH + H+ (R03815, EC 1.8.1.4). Catalysed by dihydrolipoyl dehydrogenase: lpdA (HN014_17180), lpdA (HN014_21695).
Step 4: From the substrate of step 2: Glycine + Tetrahydrofolate => Ammonia + 5,10-Methylenetetrahydrofolate. Glycine + Tetrahydrofolate + NAD+ <=> 5,10-Methylenetetrahydrofolate + Ammonia + CO2 + NADH + H+ (R01221, EC 1.4.1.27). Catalysed by glycine cleavage system P protein (glycine dehydrogenase): gcvP; dihydrolipoyl dehydrogenase: lpdA; glycine cleavage system T protein (aminomethyltransferase): gcvT; glycine cleavage system H protein: gcvH (HN014_09555).

Threonine biosynthesis, aspartate => homoserine => threonine (module M00018, partly present):
Step 1: L-Aspartate => 4-Phospho-L-aspartate. ATP + L-Aspartate <=> ADP + 4-Phospho-L-aspartate (R00480, EC 2.7.2.4). Catalysed by bifunctional aspartokinase / homoserine dehydrogenase 1: thrA (HN014_10225), thrA (HN014_17120).
Step 2: 4-Phospho-L-aspartate => L-Aspartate 4-semialdehyde. Reaction R02291.
Step 3: L-Aspartate 4-semialdehyde <=> L-Homoserine. L-Homoserine + NAD+ <=> L-Aspartate 4-semialdehyde + NADH + H+ (R01773, EC 1.1.1.3). Catalysed by bifunctional aspartokinase / homoserine dehydrogenase 1: thrA. Alternatively: L-Homoserine + NADP+ <=> L-Aspartate 4-semialdehyde + NADPH + H+ (R01775, EC 1.1.1.3). Catalysed by bifunctional aspartokinase / homoserine dehydrogenase 1: thrA.
Step 4: L-Homoserine => O-Phospho-L-homoserine. Reaction R01771.
Step 5: O-Phospho-L-homoserine => L-Threonine. O-Phospho-L-homoserine + H2O <=> L-Threonine + Orthophosphate (R01466, EC 4.2.3.1). Catalysed by threonine synthase: thrC (HN014_17110).

Serine biosynthesis, glycerate-3P => serine (module M00020, partly present):
Step 1: 3-Phospho-D-glycerate <=> 3-Phosphonooxypyruvate. 3-Phospho-D-glycerate + NAD+ <=> 3-Phosphonooxypyruvate + NADH + H+ (R01513, EC 1.1.1.95). Catalysed by D-3-phosphoglycerate dehydrogenase / 2-oxoglutarate reductase: HN014_16300.
Step 2: 3-Phosphonooxypyruvate <=> O-Phospho-L-serine. O-Phospho-L-serine + 2-Oxoglutarate <=> 3-Phosphonooxypyruvate + L-Glutamate (R04173, EC 2.6.1.52). Catalysed by phosphoserine aminotransferase: serC (HN014_16305).
Step 3: O-Phospho-L-serine => L-Serine. Reaction R00582.

Further reactions:
- 2-Phospho-D-glycerate <=> 3-Phospho-D-glycerate (R01518, EC 5.4.2.12). Catalysed by 2,3-bisphosphoglycerate-independent phosphoglycerate mutase: HN014_11770.

Modules complete in this genome:
- Glycine cleavage system (M00621)
